One subsystem of Aquifex aeolicus VF5 (ModelSEED/ProjectNotebooks), a genome-scale metabolic model of Aquifex aeolicus VF5: 12 reactions and 8 genes.
The model file names no subsystems; reactions are grouped by the subsystem or pathway that their identifiers have in BiGG, VMH, KEGG or MetaCyc, so a group may be only a fragment of its pathway.

1. dimethyallyl diphosphate:NADP+ oxidoreductase, EC 1.17.1.2
   1-Hydroxy-2-methyl-2-butenyl 4-diphosphate + NADPH + H+ → DMAPP + NADP + H2O  (cytosol)
   Genes: peg_1206

2. Dimethylallyl-diphosphate:isopentenyl-diphosphate, EC 2.5.1.1
   Isopentenyldiphosphate + DMAPP → PPi + Geranyldiphosphate  (cytosol)
   Genes: peg_528 or peg_621

3. Geranyl-diphosphate:isopentenyl-diphosphate geranyltrans-transferase, EC 2.5.1.10
   Isopentenyldiphosphate + Geranyldiphosphate → PPi + Farnesyldiphosphate  (cytosol)
   Genes: peg_528 or peg_621

4. trans,trans-Farnesyl-diphosphate:isopentenyl-diphosphate, EC 2.5.1.29
   Isopentenyldiphosphate + Farnesyldiphosphate → PPi + Geranylgeranyl diphosphate  (cytosol)
   Genes: peg_528 or peg_621

5. isopentenyl-diphosphate:NAD(P)+ oxidoreductase, EC 1.17.1.2
   1-Hydroxy-2-methyl-2-butenyl 4-diphosphate + NADPH + H+ → Isopentenyldiphosphate + NADP + H2O  (cytosol)
   Genes: peg_1206

6. di-trans,poly-cis-Decaprenyl-diphosphate:isopentenyl-diphosphate, EC 2.5.1.31
   7 Isopentenyldiphosphate + trans,trans,cis-Geranylgeranyl diphosphate → 7 PPi + Bactoprenyl diphosphate  (cytosol)
   Genes: peg_870

7. 1-hydroxy-2-methyl-2-(E)-butenyl 4-diphosphate reductase (ipdp), EC 1.17.1.2
   NADH + 1-Hydroxy-2-methyl-2-butenyl 4-diphosphate + H+ → Isopentenyldiphosphate + NAD + H2O  (cytosol)
   Genes: peg_1206

8. 1-Deoxy-D-xylulose-5-phosphate isomeroreductase, EC 1.1.1.267
   2-C-methyl-D-erythritol4-phosphate + NADP ⇌ NADPH + 1-deoxy-D-xylulose5-phosphate + H+  (cytosol)
   Genes: peg_297

9. 1-hydroxy-2-methyl-2-(E)-butenyl 4-diphosphate reductase (dmpp), EC 1.17.1.2
   NADH + 1-Hydroxy-2-methyl-2-butenyl 4-diphosphate + H+ → DMAPP + NAD + H2O  (cytosol)
   Genes: peg_1206

10. CTP: 2-C-Methyl-D-erythritol 4-phosphate cytidylyltransferase, EC 2.7.7.60
   2-C-methyl-D-erythritol4-phosphate + CTP ⇌ PPi + 4--cytidine5-diphospho-2-C-methyl-D-erythritol  (cytosol)
   Genes: peg_922

11. ATP: 4-(Cytidine 5'-diphospho)-2-C-methyl-D-erythritol, EC 2.7.1.148
   ATP + 4--cytidine5-diphospho-2-C-methyl-D-erythritol ⇌ ADP + 2-phospho-4--cytidine5-diphospho-2-C-methyl-D-erythritol  (cytosol)
   Genes: peg_637

12. 2-Phospho-4-(cytidine 5'-diphospho)-2-C-methyl-D-erythritol, EC 4.6.1.12
   2-phospho-4--cytidine5-diphospho-2-C-methyl-D-erythritol ⇌ CMP + 2-C-methyl-D-erythritol2-4-cyclodiphosphate  (cytosol)
   Genes: peg_667

Subsystem: Terpenoid backbone biosynthesis